Gut microbiome atlas model msp_0089: Pyrimidine metabolism
Organism: Alistipes finegoldii (metagenomic species pangenome msp_0089)
48 reactions.
The model file names no subsystems; reactions are grouped by the subsystem or pathway that their identifiers have in BiGG, VMH, KEGG or MetaCyc, so a group may be only a fragment of its pathway.

1. UDPglucose pyrophosphohydrolase, EC 3.6.1.8, 3.6.1.9, 3.6.1.45
   H2O + UDP-glucose → Glucose-1-phosphate + UMP  (cytosol)

2. ATP:nucleoside-phosphate phosphotransferase, EC 2.7.4.4, 2.7.4.14, 2.7.4.22, 2.7.4.-
   ATP + UMP ⇌ ADP + UDP  (cytosol)

3. Uridine 5'-monophosphate phosphohydrolase, EC 3.1.3.5, 3.1.3.5
   H2O + UMP → Phosphate + H+ + Uridine  (cytosol)

4. ATP:uridine 5'-phosphotransferase, EC 2.7.1.48
   ATP + Uridine → ADP + UMP  (cytosol)

5. Orotidine-5'-phosphate carboxy-lyase, EC 4.1.1.23
   H+ + Orotidylic acid ⇌ CO2 + UMP  (cytosol)

6. UTP:uridine 5'-phosphotransferase, EC 2.7.1.48
   UTP + Uridine → UDP + UMP  (cytosol)

7. GTP:uridine 5'-phosphotransferase, EC 2.7.1.48
   GTP + Uridine → GDP + UMP  (cytosol)

8. ITP:uridine 5'-phosphotransferase, EC 2.7.1.48
   ITP + Uridine → IDP + UMP  (cytosol)

9. Uridine:orthophosphate ribosyltransferase, EC 2.4.2.2, 2.4.2.3
   Phosphate + H+ + Uridine ⇌ Uracil + Ribose 1-phosphate  (cytosol)

10. UMP:pyrophosphate phosphoribosyltransferase, EC 2.4.2.9
   Uracil + PRPP → PPi + UMP  (cytosol)

11. deoxyuridine:orthophosphate 2-deoxy-D-ribosyltransferase, EC 2.4.2.1, 2.4.2.4, 2.4.2.23, 2.4.2.2
   Phosphate + H+ + Deoxyuridine ⇌ Uracil + deoxyribose-1-phosphate  (cytosol)

12. dGTP:uridine 5'-phosphotransferase, EC 2.7.1.48
   dGTP + Uridine → UMP + dGDP  (cytosol)

13. dUTP:uridine 5'-phosphotransferase, EC 2.7.1.48
   Uridine + dUTP → UMP + dUDP  (cytosol)

14. ATP:dTMP phosphotransferase, EC 2.7.4.4, 2.7.4.9
   ATP + dUMP ⇌ ADP + dUDP  (cytosol)

15. Cytidine-5'-monophosphate phosphoribo(deoxyribo)hydrolase, EC 3.2.2.10
   H2O + CMP ⇌ ribose-5-phosphate + Cytosine  (cytosol)

16. Cytidine-5'-monophosphate phosphohydrolase, EC 3.1.3.5, 3.1.3.5
   H2O + CMP → Phosphate + H+ + Cytidine  (cytosol)

17. ATP:cytidine 5'-phosphotransferase, EC 2.7.1.48
   ATP + Cytidine → ADP + CMP  (cytosol)

18. UTP:cytidine 5'-phosphotransferase, EC 2.7.1.48
   UTP + Cytidine → UDP + CMP  (cytosol)

19. GTP:cytidine 5'-phosphotransferase, EC 2.7.1.48
   GTP + Cytidine → GDP + CMP  (cytosol)

20. ITP:cytidine 5'-phosphotransferase, EC 2.7.1.48
   ITP + Cytidine → CMP + IDP  (cytosol)

21. Cytidine aminohydrolase, EC 3.5.4.5
   H2O + H+ + Cytidine → NH3 + Uridine  (cytosol)

22. dGTP:cytidine 5'-phosphotransferase, EC 2.7.1.48
   dGTP + Cytidine → CMP + dGDP  (cytosol)

23. dUTP:cytidine 5'-phosphotransferase, EC 2.7.1.48
   dUTP + Cytidine → CMP + dUDP  (cytosol)

24. ATP:CMP phosphotransferase, EC 2.7.4.14
   ATP + CMP ⇌ ADP + CDP  (cytosol)

25. Carbon-dioxide:L-glutamine amido-ligase (ADP-forming,, EC 6.3.5.5
   H2O + 2 ATP + L-Glutamine + H2CO3 → 2 ADP + Phosphate + L-Glutamate + H+ + Carbamoylphosphate  (cytosol)

26. Carbamoyl-phosphate:L-aspartate carbamoyltransferase, EC 2.1.3.2
   L-Aspartate + Carbamoylphosphate → Phosphate + 2 H+ + N-Carbamoyl-L-aspartate  (cytosol)

27. (S)-Dihydroorotate amidohydrolase, EC 3.5.2.3
   H2O + S-Dihydroorotate ⇌ H+ + N-Carbamoyl-L-aspartate  (cytosol)

28. ATP:dTMP phosphotransferase, EC 2.7.4.12, 2.7.4.9
   ATP + dTMP ⇌ ADP + dTDP  (cytosol)

29. Deoxycytidine aminohydrolase, EC 3.5.4.14, 3.5.4.5
   H2O + H+ + Deoxycytidine → NH3 + Deoxyuridine  (cytosol)

30. ATP:deoxyuridine 5'-phosphotransferase, EC 2.7.1.21
   ATP + Deoxyuridine → ADP + dUMP  (cytosol)

31. 5'-nucleotidase (dUMP), EC 3.1.3.5, 3.1.3.5
   H2O + dUMP → Phosphate + H+ + Deoxyuridine  (cytosol)

32. 2',3'-Cyclic UMP 3'-nucleotidohydrolase, EC 3.1.4.16
   H2O + 2',3'-Cyclic UMP → 3'-UMP  (cytosol)

33. Uridine 3'-monophosphate phosphohydrolase, EC 3.1.3.6
   H2O + 3'-UMP → Phosphate + H+ + Uridine  (cytosol)

34. 2',3'-Cyclic CMP 3'-nucleotidohydrolase, EC 3.1.4.16
   H2O + 2',3'-Cyclic CMP → 3'-CMP  (cytosol)

35. Cytidine 3'-phosphate phosphohydrolase, EC 3.1.3.6
   H2O + 3'-CMP → Phosphate + H+ + Cytidine  (cytosol)

36. TRDR, EC 1.6.4.5, 1.8.1.9
   NADP + trdrd → NADPH + H+ + trdox  (cytosol)

37. 2'-Deoxyuridine 5'-diphosphate:oxidized-thioredoxin, EC 1.17.4.1
   UDP + trdrd → H2O + dUDP + trdox  (cytosol)

38. CTP pyrophosphohydrolase, EC 3.6.1.8
   H2O + CTP → PPi + CMP  (cytosol)

39. CTP aminohydrolase, EC 3.5.4.13
   H2O + CTP + H+ → NH3 + UTP  (cytosol)

40. UTP:ammonia ligase(ADP-forming), EC 6.3.4.2
   ATP + NH3 + UTP ⇌ ADP + Phosphate + CTP + 2 H+  (cytosol)

41. UTP:ammonia ligase(ADP-forming), EC 6.3.4.2
   H2O + ATP + L-Glutamine + UTP → ADP + Phosphate + L-Glutamate + CTP + 2 H+  (cytosol)

42. Uridine triphosphate pyrophosphohydrolase, EC 3.6.1.8, 3.6.1.19
   H2O + UTP → PPi + UMP  (cytosol)

43. Ribonucleotide reductase: UTP, EC 1.17.4.2
   UTP + trdrd → H2O + dUTP + trdox  (cytosol)

44. dUTP nucleotidohydrolase, EC 3.6.1.19, 3.6.1.23
   H2O + dUTP → PPi + dUMP  (cytosol)

45. (S)-Dihydroorotate:oxygen oxidoreductase, EC 1.3.3.1, 1.3.99.11
   O2 + S-Dihydroorotate → H2O2 + Orotate  (cytosol)

46. (S)-Dihydroorotate:(acceptor) oxidoreductase, EC 1.3.1.14, 1.3.99.11, 1.3.3.2
   NADH + H+ + Orotate → NAD + S-Dihydroorotate  (cytosol)

47. (S)-dihydroorotate:quinone oxidoreductase, EC 1.3.5.2
   S-Dihydroorotate + Chinone → Orotate + Quinol  (cytosol)

48. Orotidine-5'-phosphate:pyrophosphate phosphoribosyltransferase, EC 2.4.2.10
   PRPP + Orotate → PPi + Orotidylic acid  (cytosol)